One subsystem of Path2Models BMID000000140949, a genome-scale metabolic model of Anaerolinea thermophila (strain DSM 14523 / JCM 11388 / NBRC 100420 / UNI-1): 14 reactions and 17 genes.
The model assigns no subsystems; reactions are grouped by the KEGG pathway of their KEGG reaction, so a group may be only a fragment of its pathway. Arrows are two-way because the pipeline did not curate directions.

1. acetyl-CoA:acetoacetyl-CoA C-acetyltransferase (thioester-hydrolysing, carboxymethyl-forming), EC 2.3.3.10, 4.1.3.5
   H(+) + CoA + (3S)-3-hydroxy-3-methylglutaryl-CoA(5-) <=> acetoacetyl-CoA(4-) + H2O + acetyl-CoA(4-)  (intracellular)
   Genes: ANT_28810
   KEGG R01978

2. Acetyl-CoA:acetyl-CoA C-acetyltransferase, EC 2.3.1.16, 2.3.1.9
   CoA + acetoacetyl-CoA(4-) <=> 2 acetyl-CoA(4-)  (intracellular)
   Genes: ANT_17310
   KEGG R00238

3. (R)-Mevalonate:NAD+ oxidoreductase (CoA-acetylating), EC 1.1.1.88
   2 H(+) + 2 NADH(2-) + (3S)-3-hydroxy-3-methylglutaryl-CoA(5-) <=> CoA + (R)-mevalonate + 2 NAD(+)  (intracellular)
   Genes: ANT_28820
   KEGG R02081

4. ATP:(R)-mevalonate 5-phosphotransferase, EC 2.7.1.36
   H(+) + (R)-5-phosphonatomevalonate(3-) + ADP <=> ATP + (R)-mevalonate  (intracellular)
   Genes: ANT_15940 or MetaCyc_GH0F_1624_MONOMER
   KEGG R02245

5. (R)-Mevalonate:NADP+ oxidoreductase (CoA acylating), EC 1.1.1.34
   2 H(+) + (3S)-3-hydroxy-3-methylglutaryl-CoA(5-) + 2 NADPH <=> CoA + (R)-mevalonate + 2 NADP(+)  (intracellular)
   Genes: ANT_28820 or MetaCyc_GH0F_2937_MONOMER
   KEGG R02082

6. Isopentenyl-diphosphate delta3-delta2-isomerase, EC 5.3.3.2
   Dimethylallyl diphosphate <=> Isopentenyl diphosphate  (intracellular)
   Genes: ANT_20510 or MetaCyc_GH0F_2091_MONOMER
   KEGG R01123

7. ATP:(R)-5-diphosphomevalonate carboxy-lyase (adding ATP; isopentenyl-diphosphate-forming), EC 4.1.1.33
   H(+) + CO(2) + ADP + Isopentenyl diphosphate + phosphate <=> ATP + (R)-Mevalonate-5-diphosphate  (intracellular)
   Genes: ANT_19910 or MetaCyc_GH0F_2031_MONOMER
   KEGG R01121

8. ATP:(R)-5-phosphomevalonate phosphotransferase, EC 2.7.4.2
   (R)-Mevalonate-5-diphosphate + ADP <=> H(+) + ATP + (R)-5-phosphonatomevalonate(3-)  (intracellular)
   KEGG R03245

9. GPPSYN-RXN, EC 2.5.1.1, 2.5.1.10, 2.5.1.29
   Dimethylallyl diphosphate + Isopentenyl diphosphate <=> Geranyl diphosphate + diphosphate(3-)  (intracellular)
   Genes: ANT_20520 or MetaCyc_GH0F_316_MONOMER or MetaCyc_GH0F_504_MONOMER or MetaCyc_GH0F_1623_MONOMER
   KEGG R01658

10. Geranyl-diphosphate:isopentenyl-diphosphate geranyltrans-transferase, EC 2.5.1.1, 2.5.1.10, 2.5.1.29
   Geranyl diphosphate + Isopentenyl diphosphate <=> diphosphate(3-) + Farnesyl diphosphate  (intracellular)
   Genes: ANT_20520 or MetaCyc_GH0F_316_MONOMER or MetaCyc_GH0F_504_MONOMER or MetaCyc_GH0F_1623_MONOMER
   KEGG R02003

11. (2E,6E)-farnesyl-diphosphate:isopentenyl-diphosphate cistransferase (adding 8 isopentenyl units), EC 2.5.1.31
   Farnesyl diphosphate + 8 Isopentenyl diphosphate <=> 8 diphosphate(3-) + Undecaprenyl diphosphate  (intracellular)
   Genes: ANT_03500 or MetaCyc_GH0F_358_MONOMER
   KEGG R06447

12. trans,trans-Farnesyl-diphosphate:isopentenyl-diphosphate farnesyltranstransferase, EC 2.5.1.29
   Farnesyl diphosphate + Isopentenyl diphosphate <=> diphosphate(3-) + Geranylgeranyl diphosphate  (intracellular)
   Genes: ANT_20520
   KEGG R02061

13. (2E,6E)-farnesyl-diphosphate:isopentenyl-diphosphate farnesyltranstransferase (adding 5 isopentenyl units), EC 2.5.1.90
   Farnesyl diphosphate + 5 Isopentenyl diphosphate <=> 5 diphosphate(3-) + all-trans-Octaprenyl diphosphate  (intracellular)
   Genes: ANT_14700
   KEGG R09248

14. 1-Deoxy-D-xylulose-5-phosphate pyruvate-lyase (carboxylating), EC 2.2.1.7
   H(+) + pyruvate + D-glyceraldehyde 3-phosphate <=> CO(2) + 1-deoxy-D-xylulose 5-phosphate(2-)  (intracellular)
   KEGG R05636

Genes: ANT_17310, ANT_28810, ANT_15940, MetaCyc_GH0F_1624_MONOMER, ANT_28820, ANT_20510, MetaCyc_GH0F_2091_MONOMER, ANT_19910, MetaCyc_GH0F_2031_MONOMER, ANT_20520, MetaCyc_GH0F_316_MONOMER, MetaCyc_GH0F_504_MONOMER, MetaCyc_GH0F_1623_MONOMER, ANT_03500, MetaCyc_GH0F_358_MONOMER, ANT_14700, MetaCyc_GH0F_2937_MONOMER

Subsystem: Terpenoid backbone biosynthesis